Naphthalene degradation in Mesorhizobium ciceri bv. biserrulae (strain HAMBI 2942 / LMG 23838 / WSM1271)
Subsystem of Path2Models BMID000000140976, a genome-scale metabolic model of Mesorhizobium ciceri bv. biserrulae (strain HAMBI 2942 / LMG 23838 / WSM1271). It holds 6 reactions and 4 genes.
The model assigns no subsystems; reactions are grouped by the KEGG pathway of their KEGG reaction, so a group may be only a fragment of its pathway. Arrows are two-way because the pipeline did not curate directions.

- 2 H(+) + NADH(2-) + salicylate + dioxygen <-> CO(2) + catechol + H2O + NAD(+) in the intracellular. salicylate,NADH:oxygen oxidoreductase (1-hydroxylating, decarboxylating) (EC 1.14.13.1), encoded by Mesci_4652.
- H(+) + H(+) + NADH(2-) + dioxygen + 3-methylsalicylate <-> 3-methylcatechol + CO(2) + H2O + NAD(+) in the intracellular. salicylate,NADH:oxygen oxidoreductase (1-hydroxylating,decarboxylating) (EC 1.14.13.1), encoded by Mesci_4652.
- H(+) + H(+) + NADH(2-) + dioxygen + 4-Hydroxymethylsalicylate <-> 4-Hydroxymethylcatechol + CO(2) + H2O + NAD(+) in the intracellular. salicylate,NADH:oxygen oxidoreductase (1-hydroxylating,decarboxylating) (EC 1.14.13.1), encoded by Mesci_4652.
- 2 H(+) + NADH(2-) + dioxygen + 4-methylsalicylate <-> CO(2) + H2O + NAD(+) + 4-methylcatechol in the intracellular. salicylate,NADH:oxygen oxidoreductase (1-hydroxylating,decarboxylating) (EC 1.14.13.1), encoded by Mesci_4652.
- H(+) + NADH(2-) + 1-naphthaldehyde <-> (1-naphthyl)methanol + NAD(+) in the intracellular. 1-hydroxymethylnaphthalene:NAD+ oxidoreductase (EC 1.1.1.1), encoded by Mesci_2060 or Mesci_3451 or Mesci_4169.
- H(+) + NADH(2-) + 2-naphthaldehyde <-> (2-naphthyl)methanol + NAD(+) in the intracellular. (2-naphthyl)methanol:NAD+ oxidoreductase (EC 1.1.1.1, 1.1.1.90), encoded by Mesci_2060 or Mesci_3451 or Mesci_4169.